A KEGG organism pathway
Organism: Riemerella anatipestifer RA-CH-1 (Prokaryotes > Bacteria > Bacteroidota > Riemerella)
Projected from a reference pathway through KEGG orthologs, so not all of it need apply to this organism.

[Reactions]
  Homogentisate => 4-Maleylacetoacetate. Homogentisate + Oxygen <=> 4-Maleylacetoacetate (R02519, EC 1.13.11.5). Catalysed by homogentisate 1,2-dioxygenase: B739_0325.
  4-Fumarylacetoacetate => Fumarate + Acetoacetate. Acetoacetate + Fumarate <=> 4-Fumarylacetoacetate + H2O (R01364, EC 3.7.1.2). Catalysed by fumarylacetoacetase: B739_1216.

This pathway is Styrene degradation - Riemerella anatipestifer RA-CH-1.
KEGG pathway rag00643
Class: Metabolism > Xenobiotics biodegradation and metabolism
